# Cardiolipin Biosynthesis CL(8:0/14:0/i-16:0/17:0) (SMP0674705)

Organism: Rattus norvegicus
Category: Metabolite Pathway / Metabolic
Propagated by homology from SMP0230416

## Description
Cardiolipin (CL) is an important component of the inner mitochondrial membrane where it constitutes about 20% of the total lipid composition. It is essential for the optimal function of numerous enzymes that are involved in mitochondrial energy metabolism (Wikipedia). Cardiolipin biosynthesis occurs mainly in the mitochondria, but there also exists an alternative synthesis route for CDP-diacylglycerol that takes place in the endoplasmic reticulum. This second route may supplement this pathway. All membrane-localized enzymes are coloured dark green in the image. First, dihydroxyacetone phosphate (or glycerone phosphate) from glycolysis is used by the cytosolic enzyme glycerol-3-phosphate dehydrogenase [NAD(+)] to synthesize sn-glycerol 3-phosphate. Second, the mitochondrial outer membrane enzyme glycerol-3-phosphate acyltransferase esterifies an acyl-group to the sn-1 position of sn-glycerol 3-phosphate to form 1-acyl-sn-glycerol 3-phosphate (lysophosphatidic acid or LPA). Third, the enzyme 1-acyl-sn-glycerol-3-phosphate acyltransferase converts LPA into phosphatidic acid (PA or 1,2-diacyl-sn-glycerol 3-phosphate) by esterifying an acyl-group to the sn-2 position of the glycerol backbone. PA is then transferred to the inner mitochondrial membrane to continue cardiolipin synthesis. Fourth, magnesium-dependent phosphatidate cytidylyltransferase catalyzes the conversion of PA into CDP-diacylglycerol. Fifth, CDP-diacylglycerol--glycerol-3-phosphate 3-phosphatidyltransferase synthesizes phosphatidylglycerophosphate (PGP). Sixth, phosphatidylglycerophosphatase and protein-tyrosine phosphatase dephosphorylates PGP to form phosphatidylglycerol (PG). Last, cardiolipin synthase catalyzes the synthesis of cardiolipin by transferring a phosphatidyl group from a second CDP-diacylglycerol to PG. It requires a divalent metal cation cofactor.

## References
PMID 15057822, PMID 22673903, PMID 15489334, PMID 15632090